One subsystem of Oscillatoria-nigro-viridis (paromita98/RECONSTRUCTION-OF-GENOME-SCALE-METABOLIC-MODEL), a genome-scale metabolic model of an organism or community that the file does not name: 5 reactions and 1 gene.

reaction | equation | compartment | EC | gene rule | PMID
Acetaldehyde:NADP+ oxidoreductase | H2O + NADP + Acetaldehyde → 2 H+ + NADPH + Acetate | cytosol | 1.2.1.4 | NC_019729_1_3263747_3262245 | -
6-Oxohexanoate:NADP oxidoreductase | H2O + NADP + 6-Oxohexanoate ⇌ 2 H+ + NADPH + Adipate | cytosol | 1.2.1.4 | NC_019729_1_3263747_3262245 | -
Chloroacetic acid halidohydrolase | H2O + Chloroacetic acid ⇌ H+ + Glycolate + Cl- | cytosol | 3.8.1.3 | - | -
rxn02050 | H+ + Glycolate + F- ⇌ H2O + HFA | cytosol | 3.8.1.3 | - | -
Haloacetate halidohydrolase | H2O + Haloacetate ⇌ H+ + Glycolate + Halide | cytosol | 3.8.1.3 | - | -

Subsystem: 1,2-dichloroethane degradation